Achromobacter xylosoxidans GCA_028462445.1 (cristalzucsd/Achromobacter_xylosoxidans): Lipopolysaccharide Biosynthesis / Recycling
Organism: Achromobacter xylosoxidans
41 reactions and 34 genes.
The model file names no subsystems; reactions are grouped by the subsystem or pathway that their identifiers have in BiGG, VMH, KEGG or MetaCyc, so a group may be only a fragment of its pathway.

1. Glucosyltransferase I (LPS core synthesis)
   Inner core oligosaccharide lipid A (E coli) + UDPglucose -> H+ + Glucosyl-inner core oligosaccharide lipid A + UDP  (cytoplasm)
   Genes: G_MDC6163923__46__1 [MDC6163923.1]

2. Glucosyltransferase III (LPS core synthesis)
   Glucosyl-galactosyl-glucosyl-inner core oligosaccharide lipid A + UDPglucose -> H+ + Glucosyl-glucosyl-galactosyl-glucosyl-inner core oligosaccharide lipid A + UDP  (cytoplasm)
   Genes: G_MDC6163921__46__1 [MDC6163921.1]

3. Heptosyltransferase IV (LPS core synthesis), EC 2.4.1.56
   ADP-L-glycero-D-manno-heptose + Glucosyl-glucosyl-galactosyl-glucosyl-inner core oligosaccharide lipid A -> H+ + ADP + Core oligosaccharide lipid A  (cytoplasm)
   Genes: G_MDC6164684__46__1 [MDC6164684.1]

4. Core oligosaccharide lipid A transport via ABC system (periplasm)
   ATP [cytoplasm] + H2O [cytoplasm] + Core oligosaccharide lipid A [cytoplasm] -> H+ [cytoplasm] + ADP [cytoplasm] + Phosphate [cytoplasm] + Core oligosaccharide lipid A [periplasm]
   Genes: G_MDC6163914__46__1 [MDC6163914.1]

5. Core oligosaccharide lipid A transport via ABC system (periplasm to extracellular)
   ATP [cytoplasm] + Core oligosaccharide lipid A [periplasm] + H2O [cytoplasm] -> H+ [cytoplasm] + ADP [cytoplasm] + Phosphate [cytoplasm] + Core oligosaccharide lipid A [extracellular]
   Genes: (G_MDC6165138__46__1 [MDC6165138.1] or G_MDC6165138__46__1 [MDC6165138.1]) and G_MDC6162090__46__1 [MDC6162090.1] and G_MDC6162091__46__1 [MDC6162091.1] and G_MDC6161498__46__1 [MDC6161498.1] and G_MDC6164251__46__1 [MDC6164251.1] and G_MDC6162092__46__1 [MDC6162092.1] and G_MDC6164437__46__1 [MDC6164437.1]

6. Core oligosaccharide lipid A:hexadecanoate transferase (n-C16:0) (extracellular membrane)
   H+ + Core oligosaccharide lipid A + Hexadecanoate (n-C16:0) -> Hepta-acylated core oligosaccharide lipid A (E. coli) + H2O  (extracellular)
   Genes: G_MDC6164481__46__1 [MDC6164481.1]

7. Enterobacterial common antigen transferase (flippase, cytoplasm to periplasm)
   Undecaprenyl-diphospho N-acetylglucosamine-N-acetylmannosaminuronate-N-acetamido-4,6-dideoxy-D-galactose [cytoplasm] -> Undecaprenyl-diphospho N-acetylglucosamine-N-acetylmannosaminuronate-N-acetamido-4,6-dideoxy-D-galactose [periplasm]
   Genes: G_MDC6165396__46__1 [MDC6165396.1]

8. KDO(2)-lipid IV A transport via ABC system (periplasm to extracellular)
   ATP [cytoplasm] + KDO(2)-lipid IV(A) [periplasm] + H2O [cytoplasm] -> H+ [cytoplasm] + ADP [cytoplasm] + Phosphate [cytoplasm] + KDO(2)-lipid IV(A) [extracellular]
   Genes: G_MDC6162090__46__1 [MDC6162090.1]

9. Arabinose modified core oligosaccharide lipid A transport via ABC system (periplasm to extracellular)
   ATP [cytoplasm] + 4-Amino-4-deoxy-L-arabinose modified core oligosaccharide lipid A [periplasm] + H2O [cytoplasm] -> H+ [cytoplasm] + ADP [cytoplasm] + Phosphate [cytoplasm] + 4-Amino-4-deoxy-L-arabinose modified core oligosaccharide lipid A [extracellular]
   Genes: G_MDC6162090__46__1 [MDC6162090.1]

10. Enterobacterial common antigen (x4) core oligosaccharide lipid A transport via ABC system (periplasm to extracellular)
   ATP [cytoplasm] + (enterobacterial common antigen)x4 core oligosaccharide lipid A [periplasm] + H2O [cytoplasm] -> H+ [cytoplasm] + ADP [cytoplasm] + Phosphate [cytoplasm] + (enterobacterial common antigen)x4 core oligosaccharide lipid A [extracellular]
   Genes: G_MDC6161271__46__1 [MDC6161271.1]

11. Core oligosaccharide lipid A diphosphate transport via ABC system (periplasm to extracellular)
   Core oligosaccharide lipid A diphosphate [periplasm] + ATP [cytoplasm] + H2O [cytoplasm] -> H+ [cytoplasm] + ADP [cytoplasm] + Phosphate [cytoplasm] + Core oligosaccharide lipid A diphosphate [extracellular]
   Genes: G_MDC6162090__46__1 [MDC6162090.1]

12. Sedoheptulose 7-phosphate isomerase, EC 5.3.1.28
   Sedoheptulose 7-phosphate -> D-Glycero-D-manno-heptose 7-phosphate  (cytoplasm)
   Genes: G_MDC6162078__46__1 [MDC6162078.1]

13. D-glycero-D-manno-heptose 7-phosphate kinase
   ATP + D-Glycero-D-manno-heptose 7-phosphate -> H+ + ADP + D-Glycero-D-manno-heptose 1,7-bisphosphate  (cytoplasm)
   Genes: G_MDC6161359__46__1 [MDC6161359.1]

14. D-glycero-D-manno-heptose 1,7-bisphosphate phosphatase
   H2O + D-Glycero-D-manno-heptose 1,7-bisphosphate -> Phosphate + D-Glycero-D-manno-heptose 1-phosphate  (cytoplasm)
   Genes: G_MDC6164425__46__1 [MDC6164425.1]

15. D-glycero-D-manno-hepose 1-phosphate adenyltransferase, EC 2.7.7.70
   H+ + ATP + D-Glycero-D-manno-heptose 1-phosphate -> Diphosphate + ADP-D-glycero-D-manno-heptose  (cytoplasm)
   Genes: G_MDC6160537__46__1 [MDC6160537.1] or G_MDC6161359__46__1 [MDC6161359.1]

16. ADP-D-glycero-D-manno-heptose epimerase, EC 5.1.3.20
   ADP-D-glycero-D-manno-heptose -> ADP-L-glycero-D-manno-heptose  (cytoplasm)
   Genes: G_MDC6161358__46__1 [MDC6161358.1]

17. Heptosyltransferase III (LPS core synthesis)
   ADP-L-glycero-D-manno-heptose + Phospho-heptosyl-heptosyl-kdo2-lipidA -> Heptosyl-phospho-heptosyl-heptosyl-kdo2-lipidA + H+ + ADP  (cytoplasm)
   Genes: G_MDC6162767__46__1 [MDC6162767.1]

18. Heptosyltransferase I (LPS core synthesis), EC 2.4
   ADP-L-glycero-D-manno-heptose + KDO(2)-lipid (A) -> H+ + Heptosyl-kdo2-lipidA + ADP  (cytoplasm)
   Genes: G_MDC6162767__46__1 [MDC6162767.1]

19. Undecaprenyl phosphate-L-Ara4FN transferase
   Uridine 5''-diphospho-{beta}-4-deoxy-4-formamido-L-arabinose + Undecaprenyl phosphate -> Undecaprenyl phosphate-4-amino-4-formyl-L-arabinose + UDP  (cytoplasm)
   Genes: G_MDC6164146__46__1 [MDC6164146.1]

20. 3-deoxy -D-manno-octulosonic -acid 8-phosphate synthase, EC 2.5.1.55
   Phosphoenolpyruvate + H2O + D-Arabinose 5-phosphate -> Phosphate + 3-Deoxy-D-manno-octulosonate 8-phosphate  (cytoplasm)
   Genes: G_MDC6165290__46__1 [MDC6165290.1]

21. 3-deoxy-manno-octulosonate-8-phosphatase, EC 3.1.3.45
   H2O + 3-Deoxy-D-manno-octulosonate 8-phosphate -> Phosphate + 3-Deoxy-D-manno-2-octulosonate  (cytoplasm)
   Genes: G_MDC6162093__46__1 [MDC6162093.1]

22. 3-deoxy-manno-octulosonate cytidylyltransferase, EC 2.7.7.38
   CTP + 3-Deoxy-D-manno-2-octulosonate -> Diphosphate + CMP-3-deoxy-D-manno-octulosonate  (cytoplasm)
   Genes: G_MDC6160903__46__1 [MDC6160903.1]

23. 3-deoxy-D-manno-octulosonic acid transferase, EC 2.4.99.12
   CMP-3-deoxy-D-manno-octulosonate + 2,3,2'3'-Tetrakis(beta-hydroxymyristoyl)-D-glucosaminyl-1,6-beta-D-glucosamine 1,4'-bisphosphate -> H+ + CMP + KDO-lipid IV(A)  (cytoplasm)
   Genes: G_MDC6162768__46__1 [MDC6162768.1]

24. 3-deoxy-D-manno-octulosonic acid transferase, EC 2.4.99.13
   CMP-3-deoxy-D-manno-octulosonate + KDO-lipid IV(A) -> H+ + CMP + KDO(2)-lipid IV(A)  (cytoplasm)
   Genes: G_MDC6162768__46__1 [MDC6162768.1]

25. Endotoxin Synthesis (lauroyl transferase), EC 2.3.1.241
   Dodecanoyl-ACP (n-C12:0ACP) + KDO(2)-lipid IV(A) -> KDO(2)-lipid IV(A) with laurate + Acyl carrier protein  (cytoplasm)
   Genes: G_MDC6165748__46__1 [MDC6165748.1] or G_MDC6165748__46__1 [MDC6165748.1]

26. UDP-N-acetylglucosamine acyltransferase, EC 2.3.1.129
   UDP-N-acetyl-D-glucosamine + (R)-3-Hydroxytetradecanoyl-[acyl-carrier protein] <-> UDP-3-O-(3-hydroxytetradecanoyl)-N-acetylglucosamine + Acyl carrier protein  (cytoplasm)
   Genes: G_MDC6161849__46__1 [MDC6161849.1]

27. UDP-3-O-acetylglucosamine deacetylase, EC 3.5.1.108
   UDP-3-O-(3-hydroxytetradecanoyl)-N-acetylglucosamine + H2O -> Acetate + UDP-3-O-(3-hydroxytetradecanoyl)-D-glucosamine  (cytoplasm)
   Genes: G_MDC6164493__46__1 [MDC6164493.1]

28. UDP-3-O-(3-hydroxymyristoyl)glucosamine acyltransferase, EC 2.3.1.191
   UDP-3-O-(3-hydroxytetradecanoyl)-D-glucosamine + (R)-3-Hydroxytetradecanoyl-[acyl-carrier protein] -> H+ + UDP-2,3-bis(3-hydroxytetradecanoyl)glucosamine + Acyl carrier protein  (cytoplasm)
   Genes: G_MDC6161847__46__1 [MDC6161847.1]

29. UDP-sugar hydrolase, EC 3.6.1.54
   UDP-2,3-bis(3-hydroxytetradecanoyl)glucosamine + H2O -> 2 H+ + UMP + 2,3-Bis(3-hydroxytetradecanoyl)-beta-D-glucosaminyl 1-phosphate  (cytoplasm)
   Genes: G_MDC6163723__46__1 [MDC6163723.1]

30. Lipid A disaccaride synthase, EC 2.4.1.182
   2,3-Bis(3-hydroxytetradecanoyl)-beta-D-glucosaminyl 1-phosphate + UDP-2,3-bis(3-hydroxytetradecanoyl)glucosamine -> H+ + Lipid A Disaccharide + UDP  (cytoplasm)
   Genes: G_MDC6161850__46__1 [MDC6161850.1]

31. Tetraacyldisaccharide 4'kinase, EC 2.7.1.130
   ATP + Lipid A Disaccharide -> H+ + ADP + 2,3,2'3'-Tetrakis(beta-hydroxymyristoyl)-D-glucosaminyl-1,6-beta-D-glucosamine 1,4'-bisphosphate  (cytoplasm)
   Genes: G_MDC6160900__46__1 [MDC6160900.1]

32. Endotoxin Synthesis (myristoyl transferase), EC 2.3.1.243
   KDO(2)-lipid IV(A) with laurate + Myristoyl-ACP (n-C14:0ACP) -> KDO(2)-lipid (A) + Acyl carrier protein  (cytoplasm)
   Genes: G_MDC6165747__46__1 [MDC6165747.1]

33. Lipid A transport via ABC system (periplasm)
   KDO(2)-lipid (A) [cytoplasm] + ATP [cytoplasm] + H2O [cytoplasm] -> H+ [cytoplasm] + ADP [cytoplasm] + Phosphate [cytoplasm] + KDO(2)-lipid (A) [periplasm]
   Genes: G_MDC6163914__46__1 [MDC6163914.1]

34. Lipid A transport via ABC system (periplasm to extracellular)
   KDO(2)-lipid (A) [periplasm] + ATP [cytoplasm] + H2O [cytoplasm] -> H+ [cytoplasm] + ADP [cytoplasm] + Phosphate [cytoplasm] + KDO(2)-lipid (A) [extracellular]
   Genes: (G_MDC6165138__46__1 [MDC6165138.1] or G_MDC6165138__46__1 [MDC6165138.1]) and G_MDC6162090__46__1 [MDC6162090.1] and G_MDC6162091__46__1 [MDC6162091.1] and G_MDC6161498__46__1 [MDC6161498.1] and G_MDC6164251__46__1 [MDC6164251.1] and G_MDC6162092__46__1 [MDC6162092.1] and G_MDC6164437__46__1 [MDC6164437.1]

35. Lipid A:hexadecanoate transferase (n-C16:0) (extracellular membrane)
   H+ + KDO(2)-lipid (A) + Hexadecanoate (n-C16:0) -> Hepta-acylated KDO(2)-lipid (A) + H2O  (extracellular)
   Genes: G_MDC6164481__46__1 [MDC6164481.1]

36. Endotoxin Synthesis (palmitoleoyl ACP)
   Cis-hexadec-9-enoyl-[acyl-carrier protein] (n-C16:1) + KDO(2)-lipid IV(A) -> KDO(2)-lipid IV(A) with palmitoleoyl + Acyl carrier protein  (cytoplasm)
   Genes: G_MDC6165747__46__1 [MDC6165747.1]

37. Endotoxin Synthesis (myristoyl transferase)
   KDO(2)-lipid IV(A) with palmitoleoyl + Myristoyl-ACP (n-C14:0ACP) -> Cold adapted KDO(2)-lipid (A) + Acyl carrier protein  (cytoplasm)
   Genes: G_MDC6165747__46__1 [MDC6165747.1]

38. Lipid (cold) A transport via ABC system (periplasm)
   ATP [cytoplasm] + H2O [cytoplasm] + Cold adapted KDO(2)-lipid (A) [cytoplasm] -> H+ [cytoplasm] + Cold adapted KDO(2)-lipid (A) [periplasm] + ADP [cytoplasm] + Phosphate [cytoplasm]
   Genes: G_MDC6163914__46__1 [MDC6163914.1]

39. Cold lipid A transport via ABC system (periplasm to extracellular)
   Cold adapted KDO(2)-lipid (A) [periplasm] + ATP [cytoplasm] + H2O [cytoplasm] -> H+ [cytoplasm] + ADP [cytoplasm] + Cold adapted KDO(2)-lipid (A) [extracellular] + Phosphate [cytoplasm]
   Genes: G_MDC6162090__46__1 [MDC6162090.1]

40. Phosphoethanolamine lipid A transport via ABC system (periplasm to extracellular)
   ATP [cytoplasm] + Phosphoethanolamine KDO(2)-lipid (A) [periplasm] + H2O [cytoplasm] -> H+ [cytoplasm] + ADP [cytoplasm] + Phosphate [cytoplasm] + Phosphoethanolamine KDO(2)-lipid (A) [extracellular]
   Genes: G_MDC6162572__46__1 [MDC6162572.1]

41. O16 antigen (x4) core oligosaccharide lipid A transport via ABC system (periplasm to extracellular)
   ATP [cytoplasm] + H2O [cytoplasm] + (O16 antigen)x4 core oligosaccharide lipid A [periplasm] -> H+ [cytoplasm] + (O16 antigen)x4 core oligosaccharide lipid A [extracellular] + ADP [cytoplasm] + Phosphate [cytoplasm]
   Genes: (G_MDC6165138__46__1 [MDC6165138.1] or G_MDC6165138__46__1 [MDC6165138.1]) and G_MDC6162090__46__1 [MDC6162090.1] and G_MDC6162091__46__1 [MDC6162091.1] and G_MDC6161498__46__1 [MDC6161498.1] and G_MDC6164251__46__1 [MDC6164251.1] and G_MDC6162092__46__1 [MDC6162092.1] and G_MDC6164437__46__1 [MDC6164437.1]

Genes: G_MDC6163723__46__1, G_MDC6161850__46__1, G_MDC6160903__46__1, G_MDC6165748__46__1, G_MDC6165747__46__1, G_MDC6164425__46__1, G_MDC6161358__46__1, G_MDC6160537__46__1, G_MDC6161359__46__1, G_MDC6162093__46__1, G_MDC6164493__46__1, G_MDC6164481__46__1, G_MDC6163923__46__1, G_MDC6163914__46__1, G_MDC6163921__46__1, G_MDC6165396__46__1, G_MDC6162090__46__1, G_MDC6161271__46__1, G_MDC6162078__46__1, G_MDC6161847__46__1, G_MDC6164146__46__1, G_MDC6165290__46__1, G_MDC6160900__46__1, G_MDC6162572__46__1, G_MDC6162767__46__1, G_MDC6162768__46__1, G_MDC6165138__46__1, G_MDC6162091__46__1, G_MDC6161498__46__1, G_MDC6164251__46__1, G_MDC6162092__46__1, G_MDC6164437__46__1, G_MDC6161849__46__1, G_MDC6164684__46__1